A KEGG organism pathway
Organism: Bartonella alsatica (Prokaryotes > Bacteria > Alphaproteobacteria > Bartonella) (part 3 of 4)
The steps and any description are KEGG's general ones. This genome's genes are matched to them by orthology.

Reaction sequence 32 (genes listed for only part of it)
Step 1: D-Glyceraldehyde 3-phosphate + Pyruvate <=> 1-Deoxy-D-xylulose 5-phosphate. Pyruvate + D-Glyceraldehyde 3-phosphate <=> 1-Deoxy-D-xylulose 5-phosphate + CO2 (R05636, EC 2.2.1.7). Catalysed by 1-deoxy-D-xylulose-5-phosphate synthase: dxs (HWV54_05630).
Step 2: 1-Deoxy-D-xylulose 5-phosphate <=> 2-C-Methyl-D-erythritol 4-phosphate. Reaction R05688. No gene is listed for this step.
Step 3: 2-C-Methyl-D-erythritol 4-phosphate <=> 4-(Cytidine 5'-diphospho)-2-C-methyl-D-erythritol. 2-C-Methyl-D-erythritol 4-phosphate + CTP <=> 4-(Cytidine 5'-diphospho)-2-C-methyl-D-erythritol + Diphosphate (R05633, EC 2.7.7.60). Catalysed by 2-C-methyl-D-erythritol 4-phosphate cytidylyltransferase / 2-C-methyl-D-erythritol 2,4-cyclodiphosphate synthase: HWV54_06350.
Step 4: 4-(Cytidine 5'-diphospho)-2-C-methyl-D-erythritol <=> 2-Phospho-4-(cytidine 5'-diphospho)-2-C-methyl-D-erythritol. 4-(Cytidine 5'-diphospho)-2-C-methyl-D-erythritol + ATP <=> 2-Phospho-4-(cytidine 5'-diphospho)-2-C-methyl-D-erythritol + ADP (R05634, EC 2.7.1.148). Catalysed by 4-diphosphocytidyl-2-C-methyl-D-erythritol kinase: HWV54_05565.
Step 5: 2-Phospho-4-(cytidine 5'-diphospho)-2-C-methyl-D-erythritol <=> 2-C-Methyl-D-erythritol 2,4-cyclodiphosphate. 2-Phospho-4-(cytidine 5'-diphospho)-2-C-methyl-D-erythritol <=> 2-C-Methyl-D-erythritol 2,4-cyclodiphosphate + CMP (R05637, EC 4.6.1.12). Catalysed by 2-C-methyl-D-erythritol 4-phosphate cytidylyltransferase / 2-C-methyl-D-erythritol 2,4-cyclodiphosphate synthase: HWV54_06350.
Step 6: 2-C-Methyl-D-erythritol 2,4-cyclodiphosphate <=> 1-Hydroxy-2-methyl-2-butenyl 4-diphosphate. 2-C-Methyl-D-erythritol 2,4-cyclodiphosphate + 2 Reduced ferredoxin <=> 1-Hydroxy-2-methyl-2-butenyl 4-diphosphate + H2O + 2 Oxidized ferredoxin (R08689, EC 1.17.7.1). Catalysed by (E)-4-hydroxy-3-methylbut-2-enyl-diphosphate synthase: ispG (HWV54_03310). Alternatively: 1-Hydroxy-2-methyl-2-butenyl 4-diphosphate + H2O + Oxidized flavodoxin <=> 2-C-Methyl-D-erythritol 2,4-cyclodiphosphate + Reduced flavodoxin (R10859, EC 1.17.7.3). Catalysed by (E)-4-hydroxy-3-methylbut-2-enyl-diphosphate synthase: ispG.
Step 7: 1-Hydroxy-2-methyl-2-butenyl 4-diphosphate <=> Isopentenyl diphosphate. 1-Hydroxy-2-methyl-2-butenyl 4-diphosphate + 2 Reduced ferredoxin + 2 H+ <=> Isopentenyl diphosphate + 2 Oxidized ferredoxin + H2O (R05884, EC 1.17.7.4). Catalysed by 4-hydroxy-3-methylbut-2-en-1-yl diphosphate reductase: ispH (HWV54_05660).
Step 8: Isopentenyl diphosphate <=> Dimethylallyl diphosphate. Reaction R01123. No gene is listed for this step.

Reaction sequence 33
Step 1: L-Glutamine <=> Carbamoyl phosphate. 2 ATP + L-Glutamine + HCO3- + H2O <=> 2 ADP + Orthophosphate + L-Glutamate + Carbamoyl phosphate (R00575, EC 6.3.5.5). Catalysed by carbamoyl-phosphate synthase large subunit: carB (HWV54_01575); carbamoyl-phosphate synthase small subunit: carA (HWV54_01560).
Step 2: Carbamoyl phosphate <=> N-Carbamoyl-L-aspartate. Carbamoyl phosphate + L-Aspartate <=> Orthophosphate + N-Carbamoyl-L-aspartate (R01397, EC 2.1.3.2). Catalysed by aspartate carbamoyltransferase catalytic subunit: HWV54_06580.
Step 3: N-Carbamoyl-L-aspartate <=> (S)-Dihydroorotate. (S)-Dihydroorotate + H2O <=> N-Carbamoyl-L-aspartate (R01993, EC 3.5.2.3). Catalysed by dihydroorotase: HWV54_06040, HWV54_06575.
Step 4: (S)-Dihydroorotate <=> Orotate. (S)-Dihydroorotate + Quinone <=> Orotate + Hydroquinone (R01868, EC 1.3.5.2). Catalysed by dihydroorotate dehydrogenase: HWV54_05390.
Step 5: Orotate + 5-Phospho-alpha-D-ribose 1-diphosphate <=> Orotidine 5'-phosphate. Orotidine 5'-phosphate + Diphosphate <=> Orotate + 5-Phospho-alpha-D-ribose 1-diphosphate (R01870, EC 2.4.2.10). Catalysed by orotate phosphoribosyltransferase: HWV54_05985.
Step 6: Orotidine 5'-phosphate <=> UMP. Orotidine 5'-phosphate <=> UMP + CO2 (R00965, EC 4.1.1.23). Catalysed by orotidine-5'-phosphate decarboxylase: pyrF (HWV54_02695).

Reaction sequence 34 (genes listed for only part of it)
Step 1: Chorismate <=> 4-Hydroxybenzoate. 4-Hydroxybenzoate + Pyruvate <=> Chorismate (R01302, EC 4.1.3.40). Catalysed by chorismate lyase: ubiC (HWV54_01555).
Step 2: 4-Hydroxybenzoate + all-trans-Polyprenyl diphosphate <=> 4-Hydroxy-3-polyprenylbenzoate. all-trans-Polyprenyl diphosphate + 4-Hydroxybenzoate <=> 4-Hydroxy-3-polyprenylbenzoate + Diphosphate (R05000, EC 2.5.1.39). Catalysed by 4-hydroxybenzoate polyprenyltransferase: HWV54_05595.
Step 3: 4-Hydroxy-3-polyprenylbenzoate <=> 2-Polyprenylphenol. Reaction R04985. No gene is listed for this step.
Step 4: 2-Polyprenylphenol <=> 2-Polyprenyl-6-hydroxyphenol. Reaction R08768. No gene is listed for this step.
Step 5: 2-Polyprenyl-6-hydroxyphenol <=> 2-Polyprenyl-6-methoxyphenol. 2-Polyprenyl-6-hydroxyphenol + S-Adenosyl-L-methionine <=> 2-Polyprenyl-6-methoxyphenol + S-Adenosyl-L-homocysteine (R08769, EC 2.1.1.222). Catalysed by 2-polyprenyl-6-hydroxyphenyl methylase / 3-demethylubiquinone-9 3-methyltransferase: ubiG (HWV54_05475).
Step 6: 2-Polyprenyl-6-methoxyphenol <=> 2-Methoxy-6-all-trans-polyprenyl-1,4-benzoquinol. 2-Polyprenyl-6-methoxyphenol + Oxygen <=> 2-Methoxy-6-all-trans-polyprenyl-1,4-benzoquinol + H2O (R12658, EC 1.14.13.-). Catalysed by 2-octaprenyl-6-methoxyphenol hydroxylase: HWV54_00535, HWV54_03430.
Step 7: 2-Methoxy-6-all-trans-polyprenyl-1,4-benzoquinol <=> 5-Methoxy-2-methyl-3-(all-trans-polyprenyl)benzene-1,4-diol. S-Adenosyl-L-methionine + 2-Methoxy-6-all-trans-polyprenyl-1,4-benzoquinol <=> S-Adenosyl-L-homocysteine + 5-Methoxy-2-methyl-3-(all-trans-polyprenyl)benzene-1,4-diol (R09737, EC 2.1.1.201). Catalysed by demethylmenaquinone methyltransferase / 2-methoxy-6-polyprenyl-1,4-benzoquinol methylase: ubiE (HWV54_04135).
Step 8: 5-Methoxy-2-methyl-3-(all-trans-polyprenyl)benzene-1,4-diol <=> 3-Demethylubiquinol. Reaction R12067. No gene is listed for this step.
Step 9: 3-Demethylubiquinol <=> Ubiquinol. S-Adenosyl-L-methionine + 3-Demethylubiquinol <=> S-Adenosyl-L-homocysteine + Ubiquinol (R12657, EC 2.1.1.64). Catalysed by 2-polyprenyl-6-hydroxyphenyl methylase / 3-demethylubiquinone-9 3-methyltransferase: ubiG.

Reaction sequence 35 (genes listed for only part of it)
Step 1: D-Erythrose 4-phosphate <=> 4-Phospho-D-erythronate. Reaction R01825. No gene is listed for this step.
Step 2: 4-Phospho-D-erythronate <=> 2-Oxo-3-hydroxy-4-phosphobutanoate. Reaction R04210. No gene is listed for this step.
Step 3: 2-Oxo-3-hydroxy-4-phosphobutanoate <=> O-Phospho-4-hydroxy-L-threonine. O-Phospho-4-hydroxy-L-threonine + 2-Oxoglutarate <=> 2-Oxo-3-hydroxy-4-phosphobutanoate + L-Glutamate (R05085, EC 2.6.1.52). Catalysed by phosphoserine aminotransferase: HWV54_05345.
Step 4: O-Phospho-4-hydroxy-L-threonine <=> 2-Amino-3-oxo-4-phosphonooxybutyrate. O-Phospho-4-hydroxy-L-threonine + NAD+ <=> 2-Amino-3-oxo-4-phosphonooxybutyrate + NADH + H+ (R05681, EC 1.1.1.262). Catalysed by 4-hydroxythreonine-4-phosphate dehydrogenase: pdxA (HWV54_06160).
Step 5: 2-Amino-3-oxo-4-phosphonooxybutyrate <=> 3-Amino-2-oxopropyl phosphate. 2-Amino-3-oxo-4-phosphonooxybutyrate <=> 3-Amino-2-oxopropyl phosphate + CO2 (R07406, EC 1.1.1.262). Catalysed by 4-hydroxythreonine-4-phosphate dehydrogenase: pdxA.
Step 6: 3-Amino-2-oxopropyl phosphate <=> Pyridoxine phosphate. 3-Amino-2-oxopropyl phosphate + 1-Deoxy-D-xylulose 5-phosphate <=> Pyridoxine phosphate + Orthophosphate + 2 H2O (R05838, EC 2.6.99.2). Catalysed by pyridoxine 5-phosphate synthase: HWV54_01265.
Step 7: Pyridoxine phosphate <=> Pyridoxal phosphate. Pyridoxine phosphate + Oxygen <=> Hydrogen peroxide + Pyridoxal phosphate (R00278, EC 1.4.3.5). Catalysed by pyridoxamine 5'-phosphate oxidase: pdxH (HWV54_05600).

Reaction sequence 36 (genes listed for only part of it)
Step 1: Sulfur-carrier protein <=> Adenylyl-[sulfur-carrier protein]. Reaction R07459. No gene is listed for this step.
Step 2: Adenylyl-[sulfur-carrier protein] <=> Thiocarboxy-[sulfur-carrier protein]. Reaction R07461. No gene is listed for this step.
Step 3: New starting compound: Glycine <=> Iminoglycine. Glycine + Oxygen <=> Iminoglycine + Hydrogen peroxide (R07463, EC 1.4.3.19). Catalysed by glycine oxidase: thiO (HWV54_05910).
Step 4: 1-Deoxy-D-xylulose 5-phosphate + Iminoglycine + Thiocarboxy-[sulfur-carrier protein] <=> 2-[(2R,5Z)-2-Carboxy-4-methylthiazol-5(2H)-ylidene]ethyl phosphate. 1-Deoxy-D-xylulose 5-phosphate + Iminoglycine + Thiocarboxy-[sulfur-carrier protein] <=> 2-[(2R,5Z)-2-Carboxy-4-methylthiazol-5(2H)-ylidene]ethyl phosphate + Sulfur-carrier protein + 2 H2O (R10247, EC 2.8.1.10). Catalysed by thiazole synthase: HWV54_05900.
Step 5: 2-[(2R,5Z)-2-Carboxy-4-methylthiazol-5(2H)-ylidene]ethyl phosphate <=> 2-(2-Carboxy-4-methylthiazol-5-yl)ethyl phosphate. Reaction R09977. No gene is listed for this step.
Step 6: New starting compound: Aminoimidazole ribotide <=> 4-Amino-2-methyl-5-(phosphooxymethyl)pyrimidine. Aminoimidazole ribotide + S-Adenosyl-L-methionine <=> 4-Amino-2-methyl-5-(phosphooxymethyl)pyrimidine + 5'-Deoxyadenosine + L-Methionine + Formate + CO (R03472, EC 4.1.99.17). Catalysed by phosphomethylpyrimidine synthase: thiC (HWV54_05915).
Step 7: 4-Amino-2-methyl-5-(phosphooxymethyl)pyrimidine <=> 4-Amino-5-hydroxymethyl-2-methylpyrimidine diphosphate. ATP + 4-Amino-2-methyl-5-(phosphooxymethyl)pyrimidine <=> ADP + 4-Amino-5-hydroxymethyl-2-methylpyrimidine diphosphate (R04509, EC 2.7.4.7). Catalysed by hydroxymethylpyrimidine/phosphomethylpyrimidine kinase: thiD (HWV54_03760), HWV54_05890.
Step 8: 4-Amino-5-hydroxymethyl-2-methylpyrimidine diphosphate + 2-(2-Carboxy-4-methylthiazol-5-yl)ethyl phosphate <=> Thiamin monophosphate. 4-Amino-5-hydroxymethyl-2-methylpyrimidine diphosphate + 2-(2-Carboxy-4-methylthiazol-5-yl)ethyl phosphate <=> Thiamin monophosphate + Diphosphate + CO2 (R10712, EC 2.5.1.3). Catalysed by thiamine-phosphate pyrophosphorylase: HWV54_03165, HWV54_05895.
Step 9: Thiamin monophosphate <=> Thiamin diphosphate. Reaction R00617. No gene is listed for this step.

Reaction sequence 37
Step 1: Chorismate <=> Prephenate (R01715, EC 5.4.99.5). Catalysed by chorismate mutase: HWV54_03630.
Step 2: Prephenate <=> Phenylpyruvate. Prephenate <=> Phenylpyruvate + H2O + CO2 (R01373, EC 4.2.1.51). Catalysed by prephenate dehydratase: HWV54_05045.
Step 3: Phenylpyruvate <=> L-Phenylalanine. L-Phenylalanine + 2-Oxoglutarate <=> Phenylpyruvate + L-Glutamate (R00694, EC 2.6.1.1). Catalysed by aspartate aminotransferase: HWV54_01585.

Reaction sequence 38 (genes listed for only part of it)
Step 1: D-Ribulose 5-phosphate <=> D-Arabinose 5-phosphate. D-Arabinose 5-phosphate <=> D-Ribulose 5-phosphate (R01530, EC 5.3.1.13). Catalysed by arabinose-5-phosphate isomerase: HWV54_04755.
Step 2: D-Arabinose 5-phosphate <=> 3-Deoxy-D-manno-octulosonate 8-phosphate. 3-Deoxy-D-manno-octulosonate 8-phosphate + Orthophosphate <=> Phosphoenolpyruvate + D-Arabinose 5-phosphate + H2O (R03254, EC 2.5.1.55). Catalysed by 2-dehydro-3-deoxyphosphooctonate aldolase (KDO 8-P synthase): kdsA (HWV54_06295).
Step 3: 3-Deoxy-D-manno-octulosonate 8-phosphate <=> 3-Deoxy-D-manno-octulosonate. Reaction R03350. No gene is listed for this step.
Step 4: 3-Deoxy-D-manno-octulosonate <=> CMP-3-deoxy-D-manno-octulosonate. CTP + 3-Deoxy-D-manno-octulosonate <=> Diphosphate + CMP-3-deoxy-D-manno-octulosonate (R03351, EC 2.7.7.38). Catalysed by 3-deoxy-manno-octulosonate cytidylyltransferase (CMP-KDO synthetase): HWV54_05050.

Reaction sequence 39 (genes listed for only part of it)
Step 1: L-Valine <=> 3-Methyl-2-oxobutanoic acid. Reaction R01214 (HWV54_00785), as in step 5 of reaction sequence 26.
Step 2: 3-Methyl-2-oxobutanoic acid <=> 2-Dehydropantoate. 5,10-Methylenetetrahydrofolate + 3-Methyl-2-oxobutanoic acid + H2O <=> Tetrahydrofolate + 2-Dehydropantoate (R01226, EC 2.1.2.11). Catalysed by 3-methyl-2-oxobutanoate hydroxymethyltransferase: panB (HWV54_06025).
Step 3: 2-Dehydropantoate <=> (R)-Pantoate. Reaction R02472. No gene is listed for this step.
Step 4: New starting compound: L-Aspartate <=> beta-Alanine. Reaction R00489. No gene is listed for this step.
Step 5: (R)-Pantoate + beta-Alanine <=> Pantothenate. ATP + (R)-Pantoate + beta-Alanine <=> AMP + Diphosphate + Pantothenate (R02473, EC 6.3.2.1). Catalysed by pantoate--beta-alanine ligase: HWV54_06020.

Reaction sequence 40 (genes listed for only part of it)
Step 1: 5-(2-Hydroxyethyl)-4-methylthiazole <=> 4-Methyl-5-(2-phosphooxyethyl)thiazole. Reaction R04448. No gene is listed for this step.
Step 2: New starting compound: 4-Amino-5-hydroxymethyl-2-methylpyrimidine <=> 4-Amino-2-methyl-5-(phosphooxymethyl)pyrimidine. ATP + 4-Amino-5-hydroxymethyl-2-methylpyrimidine <=> ADP + 4-Amino-2-methyl-5-(phosphooxymethyl)pyrimidine (R03471, EC 2.7.1.49). Catalysed by hydroxymethylpyrimidine/phosphomethylpyrimidine kinase: thiD, HWV54_05890.
Step 3: 4-Amino-2-methyl-5-(phosphooxymethyl)pyrimidine <=> 4-Amino-5-hydroxymethyl-2-methylpyrimidine diphosphate. Reaction R04509 (thiD, HWV54_05890), as in step 7 of reaction sequence 36.
Step 4: 4-Amino-5-hydroxymethyl-2-methylpyrimidine diphosphate + 4-Methyl-5-(2-phosphooxyethyl)thiazole <=> Thiamin monophosphate. 4-Amino-5-hydroxymethyl-2-methylpyrimidine diphosphate + 4-Methyl-5-(2-phosphooxyethyl)thiazole <=> Diphosphate + Thiamin monophosphate (R03223, EC 2.5.1.3). Catalysed by thiamine-phosphate pyrophosphorylase: HWV54_03165, HWV54_05895.

Reaction sequence 41 (genes listed for only part of it)
Step 1: Dimethylallyl diphosphate + Isopentenyl diphosphate <=> Geranyl diphosphate. Dimethylallyl diphosphate + Isopentenyl diphosphate <=> Diphosphate + Geranyl diphosphate (R01658, EC 2.5.1.1). Catalysed by farnesyl diphosphate synthase: HWV54_03285.
Step 2: Geranyl diphosphate + Isopentenyl diphosphate <=> trans,trans-Farnesyl diphosphate. Geranyl diphosphate + Isopentenyl diphosphate <=> Diphosphate + trans,trans-Farnesyl diphosphate (R02003, EC 2.5.1.10). Catalysed by farnesyl diphosphate synthase: HWV54_03285.
Step 3: trans,trans-Farnesyl diphosphate + Isopentenyl diphosphate <=> Geranylgeranyl diphosphate. Reaction R02061. No gene is listed for this step.

Reaction sequence 42 (genes listed for only part of it)
Step 1: L-Methionine <=> S-Adenosyl-L-methionine. Orthophosphate + Diphosphate + S-Adenosyl-L-methionine <=> ATP + L-Methionine + H2O (R00177, EC 2.5.1.6). Catalysed by S-adenosylmethionine synthetase: HWV54_04975.
Step 2: S-Adenosyl-L-methionine <=> S-Adenosyl-L-homocysteine. Reaction R04858. No gene is listed for this step.
Step 3: S-Adenosyl-L-homocysteine <=> L-Homocysteine. S-Adenosyl-L-homocysteine + H2O <=> Adenosine + L-Homocysteine (R00192, EC 3.13.2.1). Catalysed by adenosylhomocysteinase: HWV54_04100.
Step 4: L-Serine + L-Homocysteine <=> L-Cystathionine. Reaction R01290. No gene is listed for this step.

Reaction sequence 43 (genes listed for only part of it)
Step 1: alpha-D-Glucose <=> alpha-D-Glucose 6-phosphate. Reaction R01786 or R02189. No gene is listed for this step.
Step 2: alpha-D-Glucose 6-phosphate <=> D-Glucose 1-phosphate. D-Glucose 1-phosphate <=> alpha-D-Glucose 6-phosphate (R00959, EC 5.4.2.2). Catalysed by phosphoglucomutase: HWV54_02665.
Step 3: D-Glucose 1-phosphate <=> UDP-glucose. UTP + D-Glucose 1-phosphate <=> Diphosphate + UDP-glucose (R00289, EC 2.7.7.9). Catalysed by UTP--glucose-1-phosphate uridylyltransferase: galU (HWV54_04750).

Further reactions
5'-Methylthioadenosine <=> S-Methyl-5-thio-D-ribose 1-phosphate. 5'-Methylthioadenosine + Orthophosphate <=> Adenine + S-Methyl-5-thio-D-ribose 1-phosphate (R01402, EC 2.4.2.28). Catalysed by purine-nucleoside/S-methyl-5'-thioadenosine phosphorylase / adenosine deaminase: pgeF (HWV54_01665).
Geranylgeranyl diphosphate <=> Prephytoene diphosphate. 2 Geranylgeranyl diphosphate <=> Diphosphate + Prephytoene diphosphate (R02065, EC 2.5.1.32). Catalysed by 15-cis-phytoene synthase: HWV54_06270.
Prephytoene diphosphate <=> 15-cis-Phytoene. Prephytoene diphosphate <=> Diphosphate + 15-cis-Phytoene (R04218, EC 2.5.1.32). Catalysed by 15-cis-phytoene synthase: HWV54_06270.
Hydrogenobyrinate a,c diamide <=> Cob(II)yrinate a,c diamide. Hydrogenobyrinate a,c diamide + Cobalt ion + ATP + H2O <=> Cob(II)yrinate a,c diamide + Orthophosphate + ADP + H+ (R05227, EC 6.6.1.2). Catalysed by cobaltochelatase CobS: cobS (HWV54_03575); cobaltochelatase CobT: cobT (HWV54_03580).
L-Glutamate <=> L-Glutamyl-tRNA(Glu). tRNA(Glu) + L-Glutamate + ATP <=> L-Glutamyl-tRNA(Glu) + Diphosphate + AMP (R05578, EC 6.1.1.17). Catalysed by glutamyl-tRNA synthetase: HWV54_00235, HWV54_00270.
Guanosine <=> alpha-D-Ribose 1-phosphate. Guanosine + Orthophosphate <=> Guanine + alpha-D-Ribose 1-phosphate (R02147, EC 2.4.2.1). Catalysed by purine-nucleoside/S-methyl-5'-thioadenosine phosphorylase / adenosine deaminase: pgeF.
Demethylmenaquinol <=> Menaquinol. Demethylmenaquinol + S-Adenosyl-L-methionine <=> Menaquinol + S-Adenosyl-L-homocysteine (R09736, EC 2.1.1.163). Catalysed by demethylmenaquinone methyltransferase / 2-methoxy-6-polyprenyl-1,4-benzoquinol methylase: ubiE.
Dimethylbenzimidazole <=> N1-(5-Phospho-alpha-D-ribosyl)-5,6-dimethylbenzimidazole. Nicotinate D-ribonucleotide + Dimethylbenzimidazole <=> Nicotinate + N1-(5-Phospho-alpha-D-ribosyl)-5,6-dimethylbenzimidazole + H+ (R04148, EC 2.4.2.21). Catalysed by nicotinate-nucleotide--dimethylbenzimidazole phosphoribosyltransferase: cobT (HWV54_06530).
Nicotinate D-ribonucleotide <=> Deamino-NAD+. ATP + Nicotinate D-ribonucleotide <=> Diphosphate + Deamino-NAD+ (R03005, EC 2.7.7.18). Catalysed by nicotinate-nucleotide adenylyltransferase: HWV54_04675.
Deamino-NAD+ <=> NAD+. ATP + Deamino-NAD+ + Ammonia <=> AMP + Diphosphate + NAD+ (R00189, EC 6.3.1.5). Catalysed by NAD+ synthase: HWV54_00265.
(Z)-But-2-ene-1,2,3-tricarboxylate <=> (2S,3R)-3-Hydroxybutane-1,2,3-tricarboxylate. (2S,3R)-3-Hydroxybutane-1,2,3-tricarboxylate <=> (Z)-But-2-ene-1,2,3-tricarboxylate + H2O (R04425, EC 4.2.1.99). Catalysed by aconitate hydratase A / 2-methylisocitrate dehydratase: acnA.
L-Leucine <=> 4-Methyl-2-oxopentanoate. L-Leucine + 2-Oxoglutarate <=> 4-Methyl-2-oxopentanoate + L-Glutamate (R01090, EC 2.6.1.42). Catalysed by branched-chain amino acid aminotransferase: HWV54_00785.
Oxaloacetate <=> L-Aspartate. L-Aspartate + 2-Oxoglutarate <=> Oxaloacetate + L-Glutamate (R00355, EC 2.6.1.1). Catalysed by aspartate aminotransferase: HWV54_01585.
Anthraniloyl-CoA <=> 2-Methylquinolin-4-ol. Anthraniloyl-CoA + 2 Malonyl-CoA <=> 2-Methylquinolin-4-ol + 3 CO2 + 3 CoA (R12049, EC 2.3.1.-). Catalysed by acyl carrier protein: HWV54_06135.
Acetate <=> Acetyl-CoA. ATP + Acetate + CoA <=> AMP + Diphosphate + Acetyl-CoA (R00235, EC 6.2.1.1). Catalysed by acetyl-CoA synthetase: acs (HWV54_03380).
Adenosine <=> Inosine. Adenosine + H2O <=> Inosine + Ammonia (R01560, EC 3.5.4.4). Catalysed by purine-nucleoside/S-methyl-5'-thioadenosine phosphorylase / adenosine deaminase: pgeF.
Inosine <=> Hypoxanthine. Inosine + Orthophosphate <=> Hypoxanthine + alpha-D-Ribose 1-phosphate (R01863, EC 2.4.2.1). Catalysed by purine-nucleoside/S-methyl-5'-thioadenosine phosphorylase / adenosine deaminase: pgeF.
Thiamine <=> Thiamin diphosphate. ATP + Thiamine <=> AMP + Thiamin diphosphate (R00619, EC 2.7.6.2). Catalysed by thiamine pyrophosphokinase: HWV54_03250.
2-trans,6-trans-Farnesal <=> Farnesoic acid. 2-trans,6-trans-Farnesal + NAD+ + H2O <=> Farnesoic acid + NADH + H+ (R08146, EC 1.2.1.3). Catalysed by aldehyde dehydrogenase (NAD+): HWV54_05370.
L-Histidine <=> Urocanate. L-Histidine <=> Urocanate + Ammonia (R01168, EC 4.3.1.3). Catalysed by histidine ammonia-lyase: hutH (HWV54_00290).
L-Threonine <=> 2-Oxobutanoate. L-Threonine <=> 2-Oxobutanoate + Ammonia (R00996, EC 4.3.1.19). Catalysed by threonine dehydratase: ilvA (HWV54_01125).
Ammonia <=> L-Glutamine. ATP + L-Glutamate + Ammonia <=> ADP + Orthophosphate + L-Glutamine (R00253, EC 6.3.1.2). Catalysed by glutamine synthetase: glnA (HWV54_00860), HWV54_05400.
(2R)-3-Sulfolactate <=> 3-Sulfopyruvate. (2R)-3-Sulfolactate + NAD+ <=> 3-Sulfopyruvate + NADH + H+ (R07136, EC 1.1.1.37). Catalysed by malate dehydrogenase: mdh.
L-Tyrosine <=> 3-(4-Hydroxyphenyl)pyruvate. L-Tyrosine + 2-Oxoglutarate <=> 3-(4-Hydroxyphenyl)pyruvate + L-Glutamate (R00734, EC 2.6.1.1). Catalysed by aspartate aminotransferase: HWV54_01585.
L-Serine <=> Pyruvate. L-Serine <=> Pyruvate + Ammonia (R00220, EC 4.3.1.17, 4.3.1.19). Catalysed by L-serine dehydratase: HWV54_00105; threonine dehydratase: ilvA.
3-Aminopropanal <=> beta-Alanine. 3-Aminopropanal + NAD+ + H2O <=> beta-Alanine + NADH + H+ (R00904, EC 1.2.1.3). Catalysed by aldehyde dehydrogenase (NAD+): HWV54_05370.
1D-myo-Inositol 3-phosphate <=> myo-Inositol. 1D-myo-Inositol 3-phosphate + H2O <=> myo-Inositol + Orthophosphate (R01187, EC 3.1.3.25). Catalysed by myo-inositol-1(or 4)-monophosphatase: HWV54_03180, HWV54_05215.
N4-Acetylaminobutanal <=> 4-Acetamidobutanoate. N4-Acetylaminobutanal + NAD+ + H2O <=> 4-Acetamidobutanoate + NADH + H+ (R05050, EC 1.2.1.3). Catalysed by aldehyde dehydrogenase (NAD+): HWV54_05370.
gamma-L-Glutamylputrescine <=> gamma-Glutamyl-gamma-aminobutyraldehyde. gamma-L-Glutamylputrescine + H2O + Oxygen <=> gamma-Glutamyl-gamma-aminobutyraldehyde + Ammonia + Hydrogen peroxide (R07415, EC 1.4.3.-). Catalysed by gamma-glutamylputrescine oxidase: HWV54_05405.
1-Acyl-sn-glycerol 3-phosphate <=> Phosphatidate. Phosphatidate + CoA <=> 1-Acyl-sn-glycerol 3-phosphate + Acyl-CoA (R02241, EC 2.3.1.51). Catalysed by 1-acyl-sn-glycerol-3-phosphate acyltransferase: HWV54_03765.
2,5-Dioxopentanoate <=> 2-Oxoglutarate. 2,5-Dioxopentanoate + NADP+ + H2O <=> 2-Oxoglutarate + NADPH + H+ (R00264, EC 1.2.1.3). Catalysed by aldehyde dehydrogenase (NAD+): HWV54_05370.
(S)-1-Pyrroline-5-carboxylate <=> L-Proline. L-Proline + NAD+ <=> (S)-1-Pyrroline-5-carboxylate + NADH + H+ (R01248, EC 1.5.1.2). Catalysed by pyrroline-5-carboxylate reductase: HWV54_01915.
3-Phosphonooxypyruvate <=> O-Phospho-L-serine. O-Phospho-L-serine + 2-Oxoglutarate <=> 3-Phosphonooxypyruvate + L-Glutamate (R04173, EC 2.6.1.52). Catalysed by phosphoserine aminotransferase: HWV54_05345.
Prephenate <=> 3-(4-Hydroxyphenyl)pyruvate. Prephenate + NAD+ <=> 3-(4-Hydroxyphenyl)pyruvate + CO2 + NADH + H+ (R01728, EC 1.3.1.12). Catalysed by cyclohexadieny/prephenate dehydrogenase: HWV54_03730.
L-Arogenate <=> L-Tyrosine. L-Arogenate + NAD+ <=> L-Tyrosine + CO2 + NADH + H+ (R00732, EC 1.3.1.43). Catalysed by cyclohexadieny/prephenate dehydrogenase: HWV54_03730.
L-Arogenate <=> L-Phenylalanine. L-Arogenate <=> L-Phenylalanine + H2O + CO2 (R00691, EC 4.2.1.51). Catalysed by prephenate dehydratase: HWV54_05045.
L-Ornithine <=> Putrescine. L-Ornithine <=> Putrescine + CO2 (R00670, EC 4.1.1.17). Catalysed by ornithine decarboxylase: HWV54_02065.
D-Glucose 1-phosphate <=> D-Glucose 6-phosphate (R08639, EC 5.4.2.2). Catalysed by phosphoglucomutase: HWV54_02665.
Ubiquinone + NADH + H+ => Ubiquinol + NAD+. Ubiquinone + NADH + H+ + 4 H+ <=> Ubiquinol + NAD+ + 4 H+ (R11945, EC 7.1.1.2). Catalysed by NADH-quinone oxidoreductase subunit A: HWV54_00345; NADH-quinone oxidoreductase subunit B: HWV54_00350; NADH-quinone oxidoreductase subunit C: HWV54_00355; NADH-quinone oxidoreductase subunit D: HWV54_00360; NADH-quinone oxidoreductase subunit E: nuoE (HWV54_00365); NADH-quinone oxidoreductase subunit F: nuoF (HWV54_00370); NADH-quinone oxidoreductase subunit G: HWV54_00375; NADH-quinone oxidoreductase subunit H: nuoH (HWV54_00380); NADH-quinone oxidoreductase subunit I: nuoI (HWV54_00385); NADH-quinone oxidoreductase subunit J: HWV54_00390; NADH-quinone oxidoreductase subunit K: nuoK (HWV54_00395); NADH-quinone oxidoreductase subunit L: nuoL (HWV54_00400); NADH-quinone oxidoreductase subunit M: HWV54_00405; NADH-quinone oxidoreductase subunit N: nuoN (HWV54_00410).
D-Ribose 5-phosphate <=> 5-Phospho-alpha-D-ribose 1-diphosphate. ATP + D-Ribose 5-phosphate <=> AMP + 5-Phospho-alpha-D-ribose 1-diphosphate (R01049, EC 2.7.6.1). Catalysed by ribose-phosphate pyrophosphokinase: HWV54_01670.
2-Oxoadipate <=> Glutaryl-CoA. 2-Oxoadipate + CoA + NAD+ <=> Glutaryl-CoA + CO2 + NADH + H+ (R01933, EC 1.2.1.-). Catalysed by dihydrolipoyl dehydrogenase: HWV54_03865, lpdA; 2-oxoglutarate dehydrogenase E2 component (dihydrolipoamide succinyltransferase): odhB.
Malonyl-[acyl-carrier protein] + Hexadecanoyl-[acp] <=> 3-Oxostearoyl-[acp]. Hexadecanoyl-[acp] + Malonyl-[acyl-carrier protein] <=> 3-Oxostearoyl-[acp] + Acyl-carrier protein + CO2 (R07762, EC 2.3.1.179, 2.3.1.41). Catalysed by 3-oxoacyl-[acyl-carrier-protein] synthase I: fabB; 3-oxoacyl-[acyl-carrier-protein] synthase II: fabF, HWV54_06775, HWV54_06780.
3-Oxostearoyl-[acp] <=> (3R)-3-Hydroxyoctadecanoyl-[acyl-carrier protein]. 3-Oxostearoyl-[acp] + NADPH + H+ <=> (3R)-3-Hydroxyoctadecanoyl-[acyl-carrier protein] + NADP+ (R07763, EC 1.1.1.100). Catalysed by 3-oxoacyl-[acyl-carrier protein] reductase: fabG.
(3R)-3-Hydroxyoctadecanoyl-[acyl-carrier protein] <=> (2E)-Octadecenoyl-[acp]. (3R)-3-Hydroxyoctadecanoyl-[acyl-carrier protein] <=> (2E)-Octadecenoyl-[acp] + H2O (R07764, EC 2.3.1.-, 4.2.1.-). Catalysed by 3-hydroxyacyl-[acyl-carrier-protein] dehydratase: fabZ.
(2E)-Octadecenoyl-[acp] <=> Octadecanoyl-[acyl-carrier protein]. (2E)-Octadecenoyl-[acp] + NADH + H+ <=> Octadecanoyl-[acyl-carrier protein] + NAD+ (R07765, EC 1.3.1.9). Catalysed by enoyl-[acyl-carrier protein] reductase I: fabI.
Retinol <=> Retinal. Retinol + NAD+ <=> Retinal + NADH + H+ (R02124, EC 1.1.1.1). Catalysed by alcohol dehydrogenase: HWV54_06770.
CoA <=> Acyl-carrier protein. CoA + Apo-[acyl-carrier protein] <=> Adenosine 3',5'-bisphosphate + Acyl-carrier protein (R01625, EC 2.7.8.7). Catalysed by holo-[acyl-carrier protein] synthase: HWV54_05995.
L-Glutamate <=> L-Glutamine. L-Glutamine + H2O <=> L-Glutamate + Ammonia (R00256, EC 3.5.1.2, 6.3.5.5). Catalysed by carbamoyl-phosphate synthase large subunit: carB; carbamoyl-phosphate synthase small subunit: carA; phosphoribosylformylglycinamidine synthase subunit PurQ / glutaminase: purQ.
L-Glutamate <=> D-Glutamate (R00260, EC 5.1.1.3). Catalysed by glutamate racemase: HWV54_06670.
2-Oxoglutarate <=> L-Glutamate. L-Glutamate + NAD+ + H2O <=> 2-Oxoglutarate + Ammonia + NADH + H+ (R00243, EC 1.4.1.2). Catalysed by glutamate dehydrogenase: HWV54_03645.
(4R)-4-Hydroxy-2-oxoglutarate <=> L-erythro-4-Hydroxyglutamate. L-erythro-4-Hydroxyglutamate + 2-Oxoglutarate <=> (4R)-4-Hydroxy-2-oxoglutarate + L-Glutamate (R05052, EC 2.6.1.1). Catalysed by aspartate aminotransferase: HWV54_01585.
Pyruvate <=> (S)-Lactate. (S)-Lactate + 2 Ferricytochrome c <=> Pyruvate + 2 Ferrocytochrome c + 2 H+ (R00196, EC 1.1.2.3). Catalysed by L-lactate dehydrogenase (cytochrome): lldD (HWV54_05180).
Acetate <=> Acetyl adenylate. ATP + Acetate <=> Diphosphate + Acetyl adenylate (R00316, EC 6.2.1.1). Catalysed by acetyl-CoA synthetase: acs.
Acetyl adenylate <=> Acetyl-CoA. Acetyl adenylate + CoA <=> AMP + Acetyl-CoA (R00236, EC 6.2.1.1). Catalysed by acetyl-CoA synthetase: acs.
Acetaldehyde <=> Acetate. Acetaldehyde + NAD+ + H2O <=> Acetate + NADH + H+ (R00710, EC 1.2.1.3). Catalysed by aldehyde dehydrogenase (NAD+): HWV54_05370.
alpha-D-Ribose 1,2-cyclic phosphate 5-phosphate <=> D-Ribose 1,5-bisphosphate. alpha-D-Ribose 1,2-cyclic phosphate 5-phosphate + H2O <=> D-Ribose 1,5-bisphosphate (R10205, EC 3.1.4.55). Catalysed by phosphoribosyl 1,2-cyclic phosphate phosphodiesterase: HWV54_00555.
Pyruvate <=> Acetyl-CoA. Pyruvate + CoA + NAD+ <=> Acetyl-CoA + CO2 + NADH + H+ (R00209, EC 1.2.1.104). Catalysed by pyruvate dehydrogenase E1 component subunit alpha: pdhA (HWV54_06315); pyruvate dehydrogenase E1 component subunit beta: HWV54_06320; dihydrolipoyl dehydrogenase: HWV54_03865, lpdA; pyruvate dehydrogenase E2 component (dihydrolipoyllysine-residue acetyltransferase): HWV54_06325.
L-Cysteate <=> 3-Sulfopyruvate. L-Cysteate + 2-Oxoglutarate <=> 3-Sulfopyruvate + L-Glutamate (R02433, EC 2.6.1.1). Catalysed by aspartate aminotransferase: HWV54_01585.
D-Alanine <=> D-Alanyl-D-alanine. ATP + 2 D-Alanine <=> ADP + Orthophosphate + D-Alanyl-D-alanine (R01150, EC 6.3.2.4). Catalysed by D-alanine-D-alanine ligase: HWV54_01410.
3-Sulfinylpyruvate <=> 3-Sulfino-L-alanine. 3-Sulfino-L-alanine + 2-Oxoglutarate <=> 3-Sulfinylpyruvate + L-Glutamate (R02619, EC 2.6.1.1). Catalysed by aspartate aminotransferase: HWV54_01585.
L-Cysteine + [Enzyme]-cysteine <=> [Enzyme]-S-sulfanylcysteine. [Enzyme]-cysteine + L-Cysteine <=> [Enzyme]-S-sulfanylcysteine + L-Alanine (R07460, EC 2.8.1.7). Catalysed by cysteine desulfurase: HWV54_00490.
Mercaptopyruvate <=> L-Cysteine. L-Cysteine + 2-Oxoglutarate <=> Mercaptopyruvate + Glutamate (R00896, EC 2.6.1.1). Catalysed by aspartate aminotransferase: HWV54_01585.
Phosphoenolpyruvate <=> Pyruvate. Nucleoside triphosphate + Pyruvate <=> NDP + Phosphoenolpyruvate (R02320, EC 2.7.1.40). Catalysed by pyruvate kinase: pyk.

The pathway described above: Metabolic pathways - Bartonella alsatica
KEGG pathway bals01100
